One subsystem of 1252 (emmaatlls/git_repository_emma), a genome-scale metabolic model of an organism or community that the file does not name: 13 reactions and 13 genes.
The model file names no subsystems; reactions are grouped by the subsystem or pathway that their identifiers have in BiGG, VMH, KEGG or MetaCyc, so a group may be only a fragment of its pathway.

1. AADb
   Acetate + ATP <=> Acetyl-adenylate + Diphosphate  (cytosol)
   Genes: JKJOLH_01042 or JKJOLH_04353

2. AADa
   Acetyl-adenylate + CoA <=> Acetyl-CoA + AMP  (cytosol)
   Genes: JKJOLH_01042 or JKJOLH_04353

3. Acetyl-CoA synthetase, EC 6.2.1.1
   Acetate + ATP + CoA => Acetyl-CoA + AMP + Diphosphate  (cytosol)
   Genes: JKJOLH_01042 or JKJOLH_04353
   Rhea 23176, 23177; KEGG R00235; MetaNetX MNXR95413

4. Alcohol dehydrogenase (L-lactaldehyde), EC 1.1.1.21, 1.1.1.6, 1.1.1.78
   L-Lactaldehyde + NAD+ <=> H+ + Methylglyoxal + NADH  (cytosol)
   Genes: JKJOLH_01573 or JKJOLH_03065
   KEGG R02531, R10715; MetaNetX MNXR95715

5. GLYCS_I
   Reduced glutathione + Methylglyoxal => (R)-S-Lactoylglutathione  (cytosol)
   Genes: JKJOLH_03595

6. GLYCS_II
   H2O + (R)-S-Lactoylglutathione => Reduced glutathione + H+ + L-Lactate  (cytosol)
   Genes: JKJOLH_00419

7. D-Lactaldehyde NAD+ oxidoreductase (glutathione-formylating)
   Reduced glutathione + D-Lactaldehyde + NAD+ <=> H+ + (R)-S-Lactoylglutathione + NADH  (cytosol)
   Genes: JKJOLH_03065 or JKJOLH_04131
   KEGG R03082; MetaNetX MNXR101009

8. Aldose reductase (acetol)
   Acetol cytosol + H+ + NADPH => (S)-Propane-1,2-diol + NADP+  (cytosol)
   MetaNetX MNXR95789

9. D-lactate dehydrogenase, EC 1.1.1.28
   D-Lactate + NAD+ <=> H+ + NADH + Pyruvate  (cytosol)
   Genes: JKJOLH_02737
   Rhea 16369, 16370; KEGG R00704; MetaNetX MNXR101037

10. Sodium transport out via ABC system, EC 3.6.3.15, 3.6.3.7
   ATP [cytosol] + H2O [cytosol] + Sodium [cytosol] => ADP [cytosol] + H+ [cytosol] + Sodium [extracellular space] + Phosphate [cytosol]
   Genes: JKJOLH_02398
   Rhea 14633, 14634; MetaNetX MNXR101802

11. Oxaloacetate decarboxylase, EC 1.1.1.38, 1.1.1.40, 4.1.1.3
   H+ + Oxaloacetate => CO2 + Pyruvate  (cytosol)
   Genes: JKJOLH_02618
   Rhea 15641, 15642; KEGG R00217; MetaNetX MNXR102097

12. Alcohol dehydrogenase  reverse rxn  acetaldehyde   ethanol, EC 1.1.1.1, 1.1.1.71
   Acetaldehyde + H+ + NADH <=> Ethanol + NAD+  (cytosol)
   Genes: JKJOLH_00691 or JKJOLH_01226 or JKJOLH_01573 or JKJOLH_04131
   Rhea 25290, 25291; KEGG R00754; MetaNetX MNXR95725

13. Alcohol dehydrogenase (ethanol), EC 1.1.1.1, 1.1.1.71
   Ethanol + NAD+ <=> Acetaldehyde + H+ + NADH  (cytosol)
   Genes: JKJOLH_01226 or JKJOLH_01573 or JKJOLH_03065 or JKJOLH_03741 or JKJOLH_04131
   Rhea 25290, 25291; KEGG R00754; MetaNetX MNXR95725

Subsystem: Pyruvate metabolism